Amino sugar and nucleotide sugar metabolism in Shewanella pealeana ATCC 700345
Subsystem of KBase model GCF_000018285.1, a genome-scale metabolic model of Shewanella pealeana ATCC 700345. It holds 16 reactions and 16 genes.
The model file names no subsystems; reactions are grouped by the subsystem or pathway that their identifiers have in BiGG, VMH, KEGG or MetaCyc, so a group may be only a fragment of its pathway.

reaction | equation | compartment | EC | gene rule | PMID
rxn01484_c0: N-Acetyl-D-glucosamine-6-phosphate amidohydrolase | H2O + N-Acetyl-D-glucosamine 6-phosphate <-> Acetate + D-Glucosamine phosphate | cytosol | 3.5.1.25 | SPEA_RS05740 and SPEA_RS08050 | -
rxn00552_c0: D-glucosamine-6-phosphate aminohydrolase (ketol isomerizing) | H2O + D-Glucosamine phosphate -> NH3 + D-fructose-6-phosphate | cytosol | 3.5.99.6 | SPEA_RS08040 and SPEA_RS04005 | -
rxn01485_c0: D-Glucosamine 1-phosphate 1,6-phosphomutase | D-Glucosamine1-phosphate <-> D-Glucosamine phosphate | cytosol | 5.4.2.10 | SPEA_RS16155 | -
rxn01506_c0: N-Acetyl-D-glucosamine 6-phosphate 2-epimerase | N-Acetyl-D-glucosamine 6-phosphate <-> N-Acetylmannosamine 6-phosphate | cytosol | 5.1.3.9 | SPEA_RS08030 | -
rxn01951_c0: ATP:N-acyl-D-mannosamine 6-phosphotransferase | ATP + N-Acetyl-D-mannosamine <-> ADP + H+ + N-Acetylmannosamine 6-phosphate | cytosol | 2.7.1.60 | SPEA_RS08035 | -
rxn02285_c0: UDP-N-acetylmuramate:NADP+ oxidoreductase | NADP + UDP-MurNAc <-> NADPH + H+ + UDP-N-acetylglucosamine enolpyruvate | cytosol | 1.1.1.158, 1.3.1.98 | SPEA_RS00905 | -
rxn00461_c0: Phosphoenolpyruvate:UDP-N-acetyl-D-glucosamine 1-carboxyvinyl-transferase | UDP-N-acetylglucosamine + Phosphoenolpyruvate <-> Phosphate + UDP-N-acetylglucosamine enolpyruvate | cytosol | 2.5.1.7 | SPEA_RS18965 | -
rxn00016_c0: chitobiose N-acetylglucosaminohydrolase | H2O + Chitobiose -> 2 N-Acetyl-D-glucosamine | cytosol | 3.2.1.52 | SPEA_RS05730 | -
rxn03638_c0: Acetyl-CoA:D-glucosamine-1-phosphate N-acetyltransferase | Acetyl-CoA + D-Glucosamine1-phosphate -> CoA + H+ + N-Acetyl-D-glucosamine1-phosphate | cytosol | 2.3.1.157 | SPEA_RS22235 | -
rxn00293_c0: UTP:N-acetyl-alpha-D-glucosamine-1-phosphate uridylyltransferase | UTP + N-Acetyl-D-glucosamine1-phosphate <-> PPi + UDP-N-acetylglucosamine | cytosol | 2.7.7.23 | SPEA_RS22235 | -
rxn00292_c0: UDP-N-acetyl-D-glucosamine 2-epimerase | H2O + UDP-N-acetylglucosamine -> UDP + N-Acetyl-D-mannosamine | cytosol | 3.2.1.183, 5.1.3.14 | SPEA_RS00285 | -
rxn01322_c0: N-Acetylneuraminate pyruvate-lyase (N-acetyl-D-mannosamine-forming) | Neu5Ac <-> Pyruvate + N-Acetyl-D-mannosamine | cytosol | 2.7.1.59, 4.1.3.3, 4.2.1.66 | SPEA_RS08045 | -
rxn01316_c0: phosphoenolpyruvate:N-acetyl-D-mannosamine C-(1-carboxyvinyl)transferase (phosphate-hydrolysing, 2-carboxy-2-oxoethyl-forming) | H2O + Phosphoenolpyruvate + N-Acetyl-D-mannosamine -> Phosphate + Neu5Ac | cytosol | 2.5.1.56, 4.1.3.19 | SPEA_RS00290 | -
rxn00827_c0: CTP:N-acetylneuraminate cytidylyltransferase | CTP + Neu5Ac -> PPi + H+ + CMP-N-acetylneuraminate | cytosol | 2.7.7.43 | SPEA_RS00305 | -
rxn00295_c0: UDP-N-acetyl-D-glucosamine 4-epimerase | UDP-N-acetylglucosamine <-> UDP-N-acetyl-D-galactosamine | cytosol | 5.1.3.2, 5.1.3.7 | SPEA_RS07545 | -
rxn00297_c0: UDP-N-acetyl-D-glucosamine 2-epimerase | UDP-N-acetylglucosamine <-> UDP-N-acetyl-D-mannosamine | cytosol | 5.1.3.14 | SPEA_RS00285 | -